224308.43 (emmamglass/ProbioticsAndWomensHealth): genome-scale metabolic model of Bacillus subtilis subsp. subtilis str. 168
File 224308.43.sbml in the GitHub repository emmamglass/ProbioticsAndWomensHealth.

The model has 1457 reactions, 1540 metabolites and 1387 genes. Metabolites by compartment: cytosol 1493, extracellular 47.
The model file names no subsystems; reactions are grouped by the subsystem or pathway that their identifiers have in BiGG, VMH, KEGG or MetaCyc, so a group may be only a fragment of its pathway.

Subsystems (reactions, genes):
- Reactions with no subsystem: 119, 209
- Purine metabolism: 89, 117
- Pyrimidine metabolism: 70, 71
- Exchange and demand reactions: 48, 0
- Fatty acid biosynthesis: 42, 39
- Cysteine and methionine metabolism: 40, 53
- Arginine and proline metabolism: 40, 61
- Transport: 39, 0
- Glycolysis / Gluconeogenesis: 32, 59
- Glycine, serine and threonine metabolism: 32, 46
- Porphyrin and chlorophyll metabolism: 30, 40
- Biosynthesis of 12-, 14- and 16-membered macrolides: 25, 6
- Pentose phosphate pathway: 24, 38
- Galactose metabolism: 23, 24
- Alanine, aspartate and glutamate metabolism: 23, 39
- Amino sugar and nucleotide sugar metabolism: 22, 32
- Valine, leucine and isoleucine degradation: 22, 25
- Ubiquinone and other terpenoid-quinone biosynthesis: 21, 28
- Glycerophospholipid metabolism: 21, 27
- Phenylalanine, tyrosine and tryptophan biosynthesis: 20, 33
- Fatty acid elongation: 20, 8
- Metabolism of xenobiotics by cytochrome P450: 20, 6
- Starch and sucrose metabolism: 19, 33
- Pentose and glucuronate interconversions: 19, 28
- Nicotinate and nicotinamide metabolism: 18, 31
- Phenylalanine metabolism: 18, 28
- Fructose and mannose metabolism: 17, 30
- Valine, leucine and isoleucine biosynthesis: 17, 11
- Folate biosynthesis: 16, 20
- Histidine metabolism: 16, 23
- Terpenoid backbone biosynthesis: 15, 14
- Methane metabolism: 15, 18
- One carbon pool by folate: 15, 18
- Pantothenate and CoA biosynthesis: 15, 21
- Glyoxylate and dicarboxylate metabolism: 14, 27
- Citrate cycle (TCA cycle): 13, 20
- Thiamine metabolism: 13, 16
- Inositol phosphate metabolism: 12, 18
- Lysine biosynthesis: 12, 31
- Vitamin B6 metabolism: 12, 12
- Glycerolipid metabolism: 11, 24
- Butanoate metabolism: 11, 10
- Tyrosine metabolism: 11, 8
- Glutathione metabolism: 10, 9
- Tryptophan metabolism: 10, 13
- Riboflavin metabolism: 10, 17
- Benzoate degradation: 10, 17
- Drug metabolism - other enzymes: 10, 15
- Pyruvate metabolism: 9, 36
- Propanoate metabolism: 9, 11
- Ascorbate and aldarate metabolism: 9, 11
- Chlorocyclohexane and chlorobenzene degradation: 9, 8
- Chloroalkane and chloroalkene degradation: 9, 14
- Peptidoglycan biosynthesis: 8, 11
- Selenocompound metabolism: 8, 31
- Sulfur metabolism: 8, 17
- Drug metabolism - cytochrome P450: 8, 8
- Streptomycin biosynthesis: 7, 14
- Aminobenzoate degradation: 7, 15
- Limonene and pinene degradation: 7, 12
- beta-Alanine metabolism: 7, 10
- Biotin metabolism: 7, 9
- Fatty Acid Degradation: 6, 20
- Arachidonic acid metabolism: 6, 2
- Glucosinolate biosynthesis: 6, 1
- Sphingolipid metabolism: 5, 7
- Geraniol degradation: 5, 3
- D-Glutamine and D-glutamate metabolism: 4, 7
- D-Alanine metabolism: 4, 10
- Synthesis and degradation of ketone bodies: 4, 5
- Monoterpenoid biosynthesis: 4, 1
- Nitrogen metabolism: 4, 14
- Taurine and hypotaurine metabolism: 4, 6
- Lysine degradation: 4, 6
- Nitrotoluene degradation: 4, 5
- Toluene degradation: 4, 4
- Carotenoid biosynthesis: 4, 2
- Phenylpropanoid biosynthesis: 4, 5
- Primary bile acid biosynthesis: 4, 1
- Cyanoamino acid metabolism: 3, 5
- Fluorobenzoate degradation: 3, 4
- Xylene degradation: 3, 3
- alpha-Linolenic acid metabolism: 3, 1
- Biosynthesis of type II polyketide products: 3, 2
- Caprolactam degradation: 2, 6
- Penicillin and cephalosporin biosynthesis: 2, 5
- Aminoacyl-tRNA biosynthesis: 2, 4
- molybdenum cofactor biosynthesis: 2, 7
- Lipoic acid metabolism: 2, 3
- Butirosin and neomycin biosynthesis: 2, 5
- Styrene degradation: 2, 3
- Tetracycline biosynthesis: 2, 1
- Naphthalene degradation: 2, 5
- Carbon fixation in photosynthetic organisms: 2, 3
- Biosynthesis of siderophore group nonribosomal peptides: 2, 2
- C5-Branched dibasic acid metabolism: 2, 3
- flaviolin dimer and mompain biosynthesis: 2, 1
- D-Arginine and D-ornithine metabolism: 2, 1
- Sesquiterpenoid and triterpenoid biosynthesis: 2, 1
- capsaicin biosynthesis: 2, 0
- cyanate degradation: 1, 8
- glycerol degradation V: 1, 5
- Ether lipid metabolism: 1, 3
- Polyketide sugar unit biosynthesis: 1, 1
- superpathway of seleno-compound metabolism: 1, 6
- lactose degradation II: 1, 2
- pyruvate fermentation to acetate and lactate I: 1, 10
- superpathway of cytosolic glycolysis (plants), pyruvate dehydrogenase and TCA cycle: 1, 5
- Biosynthesis of unsaturated fatty acids: 1, 16
- fatty acid beta-oxidation II (peroxisome): 1, 6
- Steroid hormone biosynthesis: 1, 1
- Puromycin biosynthesis: 1, 1
- beta-alanine biosynthesis II: 1, 2
- fructoselysine and psicoselysine degradation: 1, 1
- Biosynthesis of ansamycins: 1, 2
- Steroid degradation: 1, 1
- Retinol metabolism: 1, 4
- Carbon fixation pathways in prokaryotes: 1, 2
- Ethylbenzene degradation: 1, 1
- superpathway of (Kdo)2-lipid A biosynthesis: 1, 1
- ribose phosphorylation: 1, 1
- enterobacterial common antigen biosynthesis: 1, 2
- base-degraded thiamine salvage: 1, 1
- Lipopolysaccharide biosynthesis: 1, 1
- N-Glycan biosynthesis: 1, 1
- trehalose degradation I (low osmolarity): 1, 2
- citrate lyase activation: 1, 1
- acetyl-CoA fermentation to butanoate II: 1, 1
- Phosphonate and phosphinate metabolism: 1, 1
- unsaturated, even numbered fatty acid beta-oxidation: 1, 1
- iron reduction and absorption: 1, 0
- L-lysine biosynthesis I: 1, 0
- rubber biosynthesis: 1, 0
- nitrate reduction I (denitrification): 1, 0
- mevalonate pathway II (archaea): 1, 0
- poly(ribitol phosphate) wall teichoic acid biosynthesis I (B. subtilis): 1, 0
- nitrogen fixation II (flavodoxin): 1, 0
- 1,3-propanediol biosynthesis (engineered): 1, 0
- hydrogen production I: 1, 0
- assimilatory sulfate reduction II: 1, 0
- nitrite-dependent anaerobic methane oxidation: 1, 0

Biomass reaction Biomass Reaction: 0.4 Protein biosynthesis + 0.15 RNA transcription + 0.05 DNA replication + 0.05 Lipid + 0.2 Cell Wall polymer + 0.2 Cofactor Pool + 20 H2O + 20 ATP => Biomass + 20 ADP + 20 Phosphate